adenosine nucleotides degradation I in an organism or community that the file does not name
Subsystem of output_orthofinder_from_HS (PaulineGHG/aucomana), a genome-scale metabolic model of an organism or community that the file does not name. It holds 6 reactions and 10 genes.

reaction | equation | compartment | EC | gene rule | PMID
inosine-5'-monophosphate dehydrogenase | NAD+ + IMP + H2O <=> XMP + NADH + H+ | cytosol | - | EC042_2709 | -
multifunctional protein SurE | XMP + H2O => xanthosine + phosphate | cytosol | - | (EC042_2532) or (EC042_0520) or (EC042_2938) or (EC042_4870) | -
nonspecific ribonucleoside hydrolase RihC | xanthosine + H2O => D-ribofuranose + xanthine | cytosol | - | EC042_0032 | -
xanthine dehydrogenase, iron-sulfur binding subunit | xanthine + H2O + NAD+ <=> urate + NADH + H+ | cytosol | - | (EC042_3077) or (EC042_3078) or (EC042_3079) | -
inosine-uridine preferring nucleoside hydrolase | inosine + H2O => D-ribofuranose + hypoxanthine | cytosol | - | (EC042_0032) or (EC042_0686) | -
xanthine dehydrogenase, iron-sulfur binding subunit | hypoxanthine + NAD+ + H2O => xanthine + NADH + H+ | cytosol | - | (EC042_3079) or (EC042_3078) or (EC042_3077) | -